Organism: Rattus norvegicus
Category: Metabolic

## Summary
A triglyceride (TG, triacylglycerol, TAG, or triacylglyceride) is an ester derived from glycerol and three fatty acids. Triglycerides are the main constituents of body fat in humans and other animals, as well as vegetable fat. They are also present in the blood to enable the bidirectional transference of adipose fat and blood glucose from the liver, and are a major component of human skin oils (Wikipedia). De novo biosynthesis of triglycerides is also known as the phosphatidic acid pathway, and it is mainly associated with the liver and adipose tissue. All membrane-localized enzymes are coloured dark green in the image. First, dihydroxyacetone phosphate (or glycerone phosphate) from glycolysis is used by the cytosolic enzyme glycerol-3-phosphate dehydrogenase [NAD(+)] to synthesize sn-glycerol 3-phosphate. Second, the mitochondrial outer membrane enzyme glycerol-3-phosphate acyltransferase esterifies an acyl-group to the sn-1 position of sn-glycerol 3-phosphate to form 1-acyl-sn-glycerol 3-phosphate (lysophosphatidic acid or LPA). The next three steps are localized to the endoplasmic reticulum membrane. The enzyme 1-acyl-sn-glycerol-3-phosphate acyltransferase converts LPA into phosphatidic acid (1,2-diacyl-sn-glycerol 3-phosphate) by esterifying an acyl-group to the sn-2 position of the glycerol backbone. Next, magnesium-dependent phosphatidate phosphatase catalyzes the conversion of phosphatidic acid into diacylglycerol. Last, the enzyme diacylglycerol O-acyltransferase synthesizes triacylglycerol from diacylglycerol and a fatty acyl-CoA.

## Reactions and transport
1. NADH + Dihydroxyacetone phosphate + Hydrogen Ion => NAD + Glycerol 3-phosphate; catalysed by Glycerol-3-phosphate dehydrogenase [NAD(+)], cytoplasmic (Gpd1l)
2. Isodocosanoyl-CoA + Glycerol 3-phosphate => Coenzyme A + LPA(i-22:0/0:0); catalysed by Glycerol-3-phosphate acyltransferase 2, mitochondrial (Gpat2)
3. Transport: LPA(i-22:0/0:0) [Mitochondrial Outer Membrane] => LPA(i-22:0/0:0) [Endoplasmic Reticulum Membrane]
4. LPA(i-22:0/0:0) + Tridecanoyl-CoA => Coenzyme A + PA(i-22:0/13:0); catalysed by 1-acylglycerol-3-phosphate O-acyltransferase 1
5. PA(i-22:0/13:0) + Water => DG(i-22:0/13:0/0:0) + Phosphate; catalysed by Lipin 2
6. Isoheptadecanoyl-CoA + DG(i-22:0/13:0/0:0) => Coenzyme A + TG(i-22:0/13:0/i-17:0); catalysed by Diacylglycerol O-acyltransferase (Dgat1)

## Linked pathways
Glycolysis via Dihydroxyacetone phosphate

## Proteins
Glycerol-3-phosphate dehydrogenase [NAD(+)] (Gpd1l, D3ZAP9); Glycerol-3-phosphate acyltransferase 2, mitochondrial (Gpat2, D3ZI76); 1-acylglycerol-3-phosphate O-acyltransferase 1; Lipin 2; Diacylglycerol O-acyltransferase 1 (Dgat1, Q9ERM3)

## Metabolites
Coenzyme A; DG(i-22:0/13:0/0:0); Dihydroxyacetone phosphate; Glycerol 3-phosphate; Hydrogen Ion; Isodocosanoyl-CoA; Isoheptadecanoyl-CoA; LPA(i-22:0/0:0); NAD; NADH; PA(i-22:0/13:0); Phosphate; TG(i-22:0/13:0/i-17:0); Tridecanoyl-CoA; Water

Pathway: De Novo Triacylglycerol Biosynthesis TG(i-22:0/13:0/i-17:0) (SMP0107812, PW108853)